One subsystem of iYL1228 strain model iKP_SF1197, a genome-scale metabolic model of Klebsiella pneumoniae strain iKP_SF1197: 5 reactions and 9 genes.

1. Beta-glucoside kinase
   ATP C10H12N5O13P3 + Cellobiose + H2O → ADP C10H12N5O10P2 + D-Glucose 6-phosphate + D-Glucose + H+  (cytosol)
   Genes: KPSF_02029

2. Beta-fructofuranosidase
   H2O + Alpha,alpha'-Trehalose 6-phosphate ⇌ D-Fructose + D-Glucose 6-phosphate  (cytosol)
   Genes: KPSF_03812

3. Sucrose transport transport via diffusion (extracellular to periplasm)
   Sucrose C12H22O11 [extracellular space] ⇌ Sucrose C12H22O11 [periplasm]
   Genes: KPSF_04179

4. Sucrose transport via PEP:Pyr  (periplasm)
   Phosphoenolpyruvate [cytosol] + Sucrose C12H22O11 [periplasm] → Pyruvate [cytosol] + Sucrose 6-phosphate [cytosol]
   Genes: KPSF_04180

5. Trehalose transport via PEP:Pyr PTS (periplasm), EC 2.7.1.69
   Phosphoenolpyruvate [cytosol] + Trehalose [periplasm] → Pyruvate [cytosol] + Alpha,alpha'-Trehalose 6-phosphate [cytosol]
   Genes: (KPSF_01970 and KPSF_03323 and KPSF_01969 and KPSF_01968) or KPSF_03811

Genes: KPSF_02029, KPSF_03812, KPSF_04179, KPSF_04180, KPSF_01970, KPSF_03323, KPSF_01969, KPSF_01968, KPSF_03811

Subsystem: Starch and Sucrose Metabolism